Pathway: Non-homologous end-joining - Sphingomonas sp. LK11
KEGG pathway splk03450
Organism: Sphingomonas sp. LK11 (Prokaryotes > Bacteria > Alphaproteobacteria > Sphingomonas)
Genes are placed on KEGG's reference pathway by orthology. The organism may not use every step.
Class: Genetic Information Processing > Replication and repair

Nonhomologous end joining (NHEJ) eliminates DNA double-strand breaks (DSBs) by direct ligation. NHEJ involves binding of the KU heterodimer to double-stranded DNA ends, recruitment of DNA-PKcs (MRX complex in yeast), processing of ends, and recruitment of the DNA ligase IV (LIG4)-XRCC4 complex, which brings about ligation. A recent study shows that bacteria accomplish NHEJ using just two proteins (Ku and DNA ligase), whereas eukaryotes require many factors. NHEJ repairs DSBs at all stages of the cell cycle, bringing about the ligation of two DNA DSBs without the need for sequence homology, and so is error-prone.

Genes
* AV944_04695: DNA repair protein [K10979]
* AV944_04690: ATP-dependent DNA ligase [K01971; EC 6.5.1.1]
